Pathway: Amino sugar and nucleotide sugar metabolism - Streptococcus suis SC070731 (serotype 2)
KEGG pathway ssus00520
Organism: Streptococcus suis SC070731 (serotype 2) (Prokaryotes > Bacteria > Bacilli > Streptococcus)
The steps and any description are KEGG's general ones. This genome's genes are matched to them by orthology.
Class: Metabolism > Carbohydrate metabolism

UDP-MurNAc biosynthesis, Fru-6P => UDP-MurNAc (module M00995, complete in this genome):
1. D-Fructose 6-phosphate => D-Glucosamine 6-phosphate. L-Glutamine + D-Fructose 6-phosphate <=> L-Glutamate + D-Glucosamine 6-phosphate (R00768, EC 2.6.1.16). Catalysed by glutamine---fructose-6-phosphate transaminase (isomerizing): NJAUSS_0517.
2. D-Glucosamine 6-phosphate <=> alpha-D-Glucosamine 1-phosphate. alpha-D-Glucosamine 1-phosphate <=> D-Glucosamine 6-phosphate (R02060, EC 5.4.2.10). Catalysed by phosphoglucosamine mutase: NJAUSS_1362.
3. alpha-D-Glucosamine 1-phosphate => N-Acetyl-alpha-D-glucosamine 1-phosphate. Acetyl-CoA + alpha-D-Glucosamine 1-phosphate <=> CoA + N-Acetyl-alpha-D-glucosamine 1-phosphate (R05332, EC 2.3.1.157). Catalysed by bifunctional UDP-N-acetylglucosamine pyrophosphorylase / glucosamine-1-phosphate N-acetyltransferase: NJAUSS_1463.
4. N-Acetyl-alpha-D-glucosamine 1-phosphate => UDP-N-acetyl-alpha-D-glucosamine. UTP + N-Acetyl-alpha-D-glucosamine 1-phosphate <=> Diphosphate + UDP-N-acetyl-alpha-D-glucosamine (R00416, EC 2.7.7.23). Catalysed by bifunctional UDP-N-acetylglucosamine pyrophosphorylase / glucosamine-1-phosphate N-acetyltransferase: NJAUSS_1463.
5. UDP-N-acetyl-alpha-D-glucosamine => UDP-N-acetyl-3-(1-carboxyvinyl)-D-glucosamine. Phosphoenolpyruvate + UDP-N-acetyl-alpha-D-glucosamine <=> UDP-N-acetyl-3-(1-carboxyvinyl)-D-glucosamine + Orthophosphate (R00660, EC 2.5.1.7). Catalysed by UDP-N-acetylglucosamine 1-carboxyvinyltransferase: NJAUSS_1084, NJAUSS_1497.
6. UDP-N-acetyl-3-(1-carboxyvinyl)-D-glucosamine => UDP-N-acetylmuramate. UDP-N-acetylmuramate + NAD+ <=> UDP-N-acetyl-3-(1-carboxyvinyl)-D-glucosamine + NADH + H+ (R03191, EC 1.3.1.98). Catalysed by UDP-N-acetylmuramate dehydrogenase: NJAUSS_0846. Alternatively: UDP-N-acetylmuramate + NADP+ <=> UDP-N-acetyl-3-(1-carboxyvinyl)-D-glucosamine + NADPH + H+ (R03192, EC 1.3.1.98). Catalysed by UDP-N-acetylmuramate dehydrogenase: NJAUSS_0846.

UDP-Glc biosynthesis, Glc => UDP-Glc (module M00549, complete in this genome):
1. alpha-D-Glucose => alpha-D-Glucose 6-phosphate. ATP + alpha-D-Glucose <=> ADP + alpha-D-Glucose 6-phosphate (R01786, EC 2.7.1.2). Catalysed by glucokinase: NJAUSS_0871.
2. alpha-D-Glucose 6-phosphate <=> D-Glucose 1-phosphate. D-Glucose 1-phosphate <=> alpha-D-Glucose 6-phosphate (R00959, EC 5.4.2.2). Catalysed by phosphoglucomutase: NJAUSS_0742.
3. D-Glucose 1-phosphate <=> UDP-glucose. UTP + D-Glucose 1-phosphate <=> Diphosphate + UDP-glucose (R00289, EC 2.7.7.9). Catalysed by UTP--glucose-1-phosphate uridylyltransferase: NJAUSS_1882.

UDP-Gal biosynthesis, Gal => UDP-Gal (module M00554, complete in this genome):
1. alpha-D-Galactose => alpha-D-Galactose 1-phosphate. ATP + alpha-D-Galactose <=> ADP + alpha-D-Galactose 1-phosphate (R01092, EC 2.7.1.6). Catalysed by galactokinase: NJAUSS_0342.
2. alpha-D-Galactose 1-phosphate <=> UDP-alpha-D-galactose. UDP-glucose + alpha-D-Galactose 1-phosphate <=> D-Glucose 1-phosphate + UDP-alpha-D-galactose (R00955, EC 2.7.7.12). Catalysed by UDPglucose--hexose-1-phosphate uridylyltransferase: NJAUSS_0343.

UDP-Galf biosynthesis, UDP-Glc => UDP-Galf (module M01004, complete in this genome):
1. UDP-glucose <=> UDP-alpha-D-galactose (R00291, EC 5.1.3.2). Catalysed by UDP-glucose 4-epimerase: NJAUSS_1330.
2. UDP-alpha-D-galactose <=> UDP-alpha-D-galactofuranose (R00505, EC 5.4.99.9). Catalysed by UDP-galactopyranose mutase: NJAUSS_0671.

Further reactions:
- D-Fructose 6-phosphate <=> D-Mannose 6-phosphate. D-Mannose 6-phosphate <=> D-Fructose 6-phosphate (R00772, EC 5.3.1.8). Catalysed by mannose-6-phosphate isomerase: NJAUSS_1484.
- D-Glucosamine 6-phosphate => D-Fructose 6-phosphate. D-Glucosamine 6-phosphate + H2O <=> D-Fructose 6-phosphate + Ammonia (R00765, EC 3.5.99.6). Catalysed by glucosamine-6-phosphate deaminase: NJAUSS_0696, NJAUSS_0220.
- N-Acetyl-D-mannosamine 6-phosphate <=> N-Acetyl-D-glucosamine 6-phosphate. N-Acetyl-D-glucosamine 6-phosphate <=> N-Acetyl-D-mannosamine 6-phosphate (R02087, EC 5.1.3.9). Catalysed by N-acylglucosamine-6-phosphate 2-epimerase: NJAUSS_1304.
- N-Acetyl-D-glucosamine 6-phosphate => D-Glucosamine 6-phosphate. N-Acetyl-D-glucosamine 6-phosphate + H2O <=> D-Glucosamine 6-phosphate + Acetate (R02059, EC 3.5.1.25). Catalysed by N-acetylglucosamine-6-phosphate deacetylase: NJAUSS_1162.
- Chitobiose => N-Acetyl-D-glucosamine. Chitobiose + H2O <=> 2 N-Acetyl-D-glucosamine (R00022, EC 3.2.1.52). Catalysed by beta-N-acetylhexosaminidase: NJAUSS_1071, NJAUSS_1072; hexosaminidase: NJAUSS_0693, NJAUSS_1765.
- N-Acetylmuramic acid 6-phosphate <=> N-Acetyl-D-glucosamine 6-phosphate. (R)-Lactate + N-Acetyl-D-glucosamine 6-phosphate <=> N-Acetylmuramic acid 6-phosphate + H2O (R08555, EC 4.2.1.126). Catalysed by N-acetylmuramic acid 6-phosphate etherase: NJAUSS_1780.
- alpha-D-Glucose 6-phosphate <=> beta-D-Fructose 6-phosphate (R02740, EC 5.3.1.9). Catalysed by glucose-6-phosphate isomerase: NJAUSS_1890.
- alpha-D-Glucose 6-phosphate <=> D-Fructose 6-phosphate (R13199, EC 5.3.1.9). Catalysed by glucose-6-phosphate isomerase: NJAUSS_1890.
- D-Glucose 1-phosphate <=> ADP-glucose. ATP + D-Glucose 1-phosphate <=> Diphosphate + ADP-glucose (R00948, EC 2.7.7.27). Catalysed by glucose-1-phosphate adenylyltransferase: NJAUSS_0951, NJAUSS_0952.
- UDP-L-arabinose <=> UDP-L-arabinofuranose (R09009, EC 5.4.99.9). Catalysed by UDP-galactopyranose mutase: NJAUSS_0671.
- D-Mannose => D-Mannose 6-phosphate. Protein N(pi)-phospho-L-histidine + D-Mannose <=> Protein histidine + D-Mannose 6-phosphate (R02630, EC 2.7.1.191). Catalysed by mannose PTS system EIIA component: NJAUSS_0430; mannose PTS system EIIAB component: NJAUSS_1642, NJAUSS_0427; mannose PTS system EIIC component: NJAUSS_1643, NJAUSS_1268, NJAUSS_0428; mannose PTS system EIID component: NJAUSS_1644, NJAUSS_1267, NJAUSS_0429.
- D-Fructose => D-Fructose 6-phosphate. ATP + D-Fructose <=> ADP + D-Fructose 6-phosphate (R00760, EC 2.7.1.4). Catalysed by fructokinase: NJAUSS_1675.
- D-Glucose => alpha-D-Glucose 6-phosphate. Protein N(pi)-phospho-L-histidine + D-Glucose <=> Protein histidine + alpha-D-Glucose 6-phosphate (R02738, EC 2.7.1.199). Catalysed by glucose PTS system EIICB or EIICBA component: NJAUSS_1303.

Other genes on the map:
- NJAUSS_0543: sialic acid synthase [K01654; EC 2.5.1.56]
- NJAUSS_0546: CMP-N-acetylneuraminic acid synthetase [K00983; EC 2.7.7.43]

Compounds on the reference map, across all species:
UDP-glucose; D-Glucose; UDP-N-acetyl-alpha-D-glucosamine; UDP-alpha-D-galactose; D-Fructose 6-phosphate; D-Fructose; GDP-mannose; D-Glucose 1-phosphate; CMP-N-acetylneuraminate; N-Acetyl-D-glucosamine; D-Mannose; UDP-glucuronate; D-Xylose; UDP-D-xylose; D-Glucuronate; UDP-N-acetyl-D-galactosamine; D-Arabinose; L-Arabinose; alpha-D-Glucose; N-Acetylneuraminate; D-Mannose 6-phosphate; GDP-L-fucose; D-Glucosamine; D-Galacturonate; D-Glucosamine 6-phosphate; N-Acetyl-D-glucosamine 6-phosphate; GDP-glucose; alpha-D-Galactose 1-phosphate; Chitin; ADP-glucose; CDP-glucose; UDP-D-galacturonate; D-Mannose 1-phosphate; N-Acetyl-D-mannosamine; alpha-D-Glucose 6-phosphate; Pectin; Chitosan; UDP-L-arabinose; GDP-D-mannuronate; alpha-D-Galactose; Ferricytochrome b5; Ferrocytochrome b5; L-Fucose; UDP-N-acetylmuramate; N-Acetyl-D-galactosamine; UDP-N-acetyl-D-mannosamine; CDP-4-dehydro-6-deoxy-D-glucose; GDP-4-dehydro-6-deoxy-D-mannose; UDP-apiose; Chitobiose; CDP-abequose; UDP-L-rhamnose; GDP-L-galactose; 1,4-beta-D-Xylan; Arabinan; N-Acetylmuramate; GDP-6-deoxy-D-talose; L-Fucose 1-phosphate; GDP-6-deoxy-D-mannose; N-Glycoloyl-neuraminate; CDP-3,6-dideoxy-D-glucose; CDP-3,6-dideoxy-D-mannose; CMP-N-glycoloylneuraminate; UDP-alpha-D-galactofuranose; beta-L-Arabinose 1-phosphate; 1-Phospho-alpha-D-galacturonate; UDP-4-dehydro-6-deoxy-D-glucose; N-Acetyl-D-mannosamine 6-phosphate; CDP-4-dehydro-3,6-dideoxy-D-glucose; N-Acetyl-alpha-D-glucosamine 1-phosphate; UDP-N-acetyl-2-amino-2-deoxy-D-glucuronate; UDP-2-acetamido-4-dehydro-2,6-dideoxyglucose; UDP-2-acetamido-4-amino-2,4,6-trideoxy-alpha-D-glucose; UDP-N-acetyl-3-(1-carboxyvinyl)-D-glucosamine; D-Glucuronate 1-phosphate; D-Glucosaminide; alpha-D-Glucosamine 1-phosphate; UDP-N-acetyl-D-mannosaminouronate; N-Acetylneuraminate 9-phosphate; D-Galactosamine 6-phosphate; UDP-6-sulfoquinovose; UDP-N-acetyl-D-galactosaminuronic acid; GDP-L-gulose; UDP-L-Ara4N; UDP-L-Ara4FN; UDP-L-Ara4O; Undecaprenyl phosphate alpha-L-Ara4FN; Undecaprenyl phosphate alpha-L-Ara4N; alpha-D-Arabinopyranose 1-phosphate; N-Acetylmuramic acid 6-phosphate; GDP-D-arabinopyranose; CDP-4-dehydro-3,6-dideoxy-D-glucose epimer; CDP-ascarylose; UDP-4-keto-rhamnose; N-Acetyl-alpha-D-galactosamine 1-phosphate; UDP-L-arabinofuranose; UDP-2,3-diacetamido-2,3-dideoxy-alpha-D-glucuronate; UDP-2,3-diacetamido-2,3-dideoxy-alpha-D-mannuronate; 1,6-Anhydro-N-acetyl-beta-muramate; UDP-2-acetamido-2,6-dideoxy-beta-L-arabino-hexos-4-ulose; UDP-4-amino-4,6-dideoxy-N-acetyl-beta-L-altrosamine; UDP-2,4-bis(acetamido)-2,4,6-trideoxy-beta-L-altropyranose; 2,4-Bis(acetamido)-2,4,6-trideoxy-beta-L-altropyranose; Pseudaminic acid; CMP-pseudaminic acid; UDP-N,N'-diacetylbacillosamine; UDP-2-acetamido-3-amino-2,3-dideoxy-alpha-D-glucuronate; UDP-2-acetamido-2-deoxy-alpha-D-ribo-hex-3-uluronate; N,N'-Diacetyllegionaminate; CMP-N,N'-diacetyllegionaminate; 2,4-Diacetamido-2,4,6-trideoxy-D-mannopyranose; GDP-4-amino-4,6-dideoxy-alpha-D-mannose; GDP-4-acetamido-4,6-dideoxy-alpha-D-mannose; 3-Deoxy-D-glycero-D-galacto-non-2-ulopyranosonate; N-Acetylmuramic acid alpha-1-phosphate; 3-Deoxy-D-glycero-D-galacto-non-2-ulopyranosonate 9-phosphate; CMP-3-deoxy-D-glycero-D-galacto-non-2-ulopyranosonate; alpha-D-Galactosamine 1-phosphate; UDP-N-acetyl-alpha-D-xylosamine

Modules complete in this genome:
- UDP-Glc biosynthesis, Glc => UDP-Glc (M00549)
- UDP-Gal biosynthesis, Gal => UDP-Gal (M00554)
- UDP-GlcNAc biosynthesis, prokaryotes, Fru-6P => UDP-GlcNAc (M00909)
- UDP-MurNAc biosynthesis, Fru-6P => UDP-MurNAc (M00995)
- UDP-Galf biosynthesis, UDP-Glc => UDP-Galf (M01004)

Related pathways:
- Glycolysis / Gluconeogenesis; Pentose and glucuronate interconversions; Fructose and mannose metabolism; Galactose metabolism; Ascorbate and aldarate metabolism; Starch and sucrose metabolism; Polyketide sugar unit biosynthesis; Acarbose and validamycin biosynthesis; Peptidoglycan biosynthesis
